One subsystem of 1234380.3 (emmamglass/Bacterial_Pathogens_GENRE_Database), a genome-scale metabolic model of Cutibacterium acnes C1: 15 reactions and 29 genes.
The model file names no subsystems; reactions are grouped by the subsystem or pathway that their identifiers have in BiGG, VMH, KEGG or MetaCyc, so a group may be only a fragment of its pathway.
The model names genes by KEGG entries, such as marf:CJ739_2575. These are probably homologs, not this organism's own genes.

- Levan + H2O <=> D-Fructose in the cytosol. beta-D-Fructan fructohydrolase (EC 3.2.1.80), encoded by marf:CJ739_2575.
- D-Fructose + Protein N-pros-phosphohistidine <=> D-fructose-1-phosphate + Protein histidine in the cytosol. Protein-N(pai)-phosphohistidine:sugar N(pai)-phosphotransferase (EC 2.7.1.69), encoded by pac:PPA2233 or pac:PPA2232 or pacc:PAC1_00770.
- D-fructose-1-phosphate <=> D-Glyceraldehyde + Glycerone-phosphate in the cytosol. D-Fructose 1-phosphate D-glyceraldehyde-3-phosphate-lyase (EC 4.1.2.13), encoded by pacc:PAC1_10325 or pacc:PAC1_10265.
- L-Fuculose1-phosphate <=> L-Lactaldehyde + Glycerone-phosphate in the cytosol. L-Fuculose-1-Phosphate Lactaldehyde-Lyase (EC 4.1.2.17), encoded by tpy:CQ11_03105.
- ATP + D-Glyceraldehyde <=> ADP + H+ + Glyceraldehyde3-phosphate in the cytosol. ATP:D-glyceraldehyde 3-phosphotransferase (EC 2.7.1.28), encoded by pak:HMPREF0675_3688.
- Sorbitol + Protein N-pros-phosphohistidine <=> D-mannitol-1-phosphate + Protein histidine in the cytosol. Protein-N(pai)-phosphohistidine:sugar N(pai)-phosphotransferase (EC 2.7.1.69), encoded by pac:PPA1485 or pav:TIA2EST22_01785 or pac:PPA1486 or pac:PPA1484.
- D-Mannitol + Protein N-pros-phosphohistidine <=> 1-O-phosphonato-D-mannitol + Protein histidine in the cytosol. Protein-N(pai)-phosphohistidine:sugar N(pai)-phosphotransferase (EC 2.7.1.69), encoded by pacc:PAC1_04855 or dat:HRM2_08670.
- beta-D-Mannose + Protein N-pros-phosphohistidine <=> D-mannose-6-phosphate + Protein histidine in the cytosol. Protein-N(pai)-phosphohistidine:sugar N(pai)-phosphotransferase (EC 2.7.1.69), encoded by pue:FV140_13485.
- D-Mannose1-phosphate <=> D-mannose-6-phosphate in the cytosol. D-Mannose 6-phosphate 1,6-phosphomutase (EC 5.4.2.8), encoded by acij:JS278_02585 or pacc:PAC1_08865.
- D-mannose-6-phosphate <=> 6-O-phosphonato-beta-D-fructofuranose in the cytosol. D-mannose-6-phosphate aldose-ketose-isomerase (EC 5.3.1.8), encoded by pac:PPA0008 or pak:HMPREF0675_3489 or ace:Acel_0467.
- 6-O-phosphonato-beta-D-fructofuranose + PPi <=> 1,6-di-O-phosphonato-beta-D-fructofuranose + Phosphate + H+ in the cytosol. Diphosphate:Beta-D-Fructose-6-Phosphate 1-Phosphotransferase (EC 2.7.1.90), encoded by pcn:TIB1ST10_00465 or paw:PAZ_c11390.
- NAD + Sorbitol <=> NADH + H+ + D-Fructose in the cytosol. D-Glucitol:NAD+ 2-oxidoreductase (EC 1.1.1.124, 1.1.1.138, 1.1.1.14), encoded by pad:TIIST44_04755 or pak:HMPREF0675_3976.
- L-Fucose <=> L-Fuculose in the cytosol. L-Fucose Aldose-Ketose-Isomerase (EC 5.3.1.25, 5.3.1.3), encoded by aos:AXE84_00180 or pav:TIA2EST22_03075.
- D-Allose 6-phosphate <=> Allulose 6-phosphate in the cytosol. D-Allose-6-Phosphate Aldose-Ketose-Isomerase (EC 5.3.1.-), encoded by pacc:PAC1_11860 or pak:HMPREF0675_4661.
- GTP + D-Mannose1-phosphate => PPi + GDP-mannose in the cytosol. Mannose-1-Phosphate Guanylyltransferase (EC 2.7.7.13), encoded by pak:HMPREF0675_4747.

Genes: marf:CJ739_2575, acij:JS278_02585, pacc:PAC1_08865, pcn:TIB1ST10_00465, paw:PAZ_c11390, pac:PPA2233, pac:PPA2232, pacc:PAC1_00770, tpy:CQ11_03105, pac:PPA0008, pak:HMPREF0675_3489, ace:Acel_0467, aos:AXE84_00180, pav:TIA2EST22_03075, pac:PPA1485, pav:TIA2EST22_01785, pac:PPA1486, pac:PPA1484, pacc:PAC1_10325, pacc:PAC1_10265, pacc:PAC1_11860, pak:HMPREF0675_4661, pak:HMPREF0675_3688, pad:TIIST44_04755, pak:HMPREF0675_3976, pacc:PAC1_04855, dat:HRM2_08670, pue:FV140_13485, pak:HMPREF0675_4747

Subsystem: Fructose and mannose metabolism